One subsystem of EMBL GEMs Vibrio fischeri ES114, a genome-scale metabolic model of Vibrio fischeri ES114: 32 reactions and 37 genes.
The model file names no subsystems; reactions are grouped by the subsystem or pathway that their identifiers have in BiGG, VMH, KEGG or MetaCyc, so a group may be only a fragment of its pathway.

- 2 H+ [cytosol] + 0.5 O2 [cytosol] + Ubiquinol-8 [cytosol] -> H2O [cytosol] + Ubiquinone-8 [cytosol] + 2 H+ [extracellular space]. Cytochrome oxidase bd (ubiquinol-8: 2 protons), encoded by YP_204336.1 and YP_204337.1.
- 2 H+ [cytosol] + 0.5 O2 [cytosol] + Ubiquinol-8 [cytosol] -> H2O [cytosol] + Ubiquinone-8 [cytosol] + 2 H+ [periplasm]. Cytochrome oxidase bd (ubiquinol-8: 2 protons) (periplasm), encoded by YP_204336.1 and YP_204337.1.
- Glycerol 3-phosphate + Ubiquinone-8 -> Dihydroxyacetone phosphate + Ubiquinol-8 in the cytosol. Glycerol-3-phosphate dehydrogenase (ubiquinone-8), encoded by YP_206197.1 or (YP_206206.1 and YP_206207.1) or (YP_206206.1 and YP_206207.1 and YP_206208.1).
- H+ + NADH + Ubiquinone-8 -> NAD+ + Ubiquinol-8 in the cytosol. NADH dehydrogenase (ubiquinone-8 ), encoded by YP_204526.1 or YP_205747.1.
- H+ + NADPH + Ubiquinone-8 -> NADP+ + Ubiquinol-8 in the cytosol. NADPH Quinone Reductase (Ubiquinone-8), encoded by YP_206868.1.
- NAD+ + NADPH -> NADH + NADP+ in the cytosol. NAD transhydrogenase (EC 1.6.1.3), encoded by YP_205822.1 or (YP_206543.1 and YP_206544.1).
- 5 H+ + 3 NADH + Nitrite -> 2 H2O + 3 NAD+ + Ammonium in the cytosol. Nitrite Reductase (NADH) (EC 1.7.1.4), encoded by YP_204158.1 and YP_204159.1.
- H+ + NADPH + Ubiquinone -> NADP+ + Ubiquinol in the cytosol. QRr, encoded by YP_203406.1.
- FADH2 + Ubiquinone-8 -> FAD + Ubiquinol-8 in the cytosol. Succinate dehyrdogenase, encoded by YP_204202.1 and YP_204203.1 and YP_204204.1 and YP_204205.1.
- Ubiquinol-8 [cytosol] + Tetrathionate [periplasm] -> Ubiquinone-8 [cytosol] + 2 H+ [periplasm] + 2 Thiosulfate [periplasm]. Tetrathionate Dehydrogenase ubiquinone 8  periplasm, no gene assigned.
- NADH [cytosol] + NADP+ [cytosol] + 2 H+ [extracellular space] -> 2 H+ [cytosol] + NAD+ [cytosol] + NADPH [cytosol]. NAD(P) transhydrogenase (EC 1.6.1.1), encoded by YP_206543.1 and YP_206544.1.
- NADH [cytosol] + NADP+ [cytosol] + 2 H+ [periplasm] -> 2 H+ [cytosol] + NAD+ [cytosol] + NADPH [cytosol]. NAD(P) transhydrogenase (periplasm) (EC 1.6.1.1), encoded by YP_206543.1 and YP_206544.1.
- H+ + NADPH + Oxidized thioredoxin -> NADP+ + Reduced thioredoxin in the cytosol. Thioredoxin reductase (NADPH) (EC 1.8.1.9), encoded by YP_204285.1 or YP_204292.1 or (YP_203440.1 and YP_204285.1) or (YP_204285.1 and YP_204292.1).
- 0.5 O2 + 2 Ferrocytochrome c C42H53FeN8O6S2 -> H2O + 2 Ferricytochrome c in the cytosol. CYO1b, encoded by YP_204682.1 and YP_204683.1 and YP_204684.1 and YP_204685.1.
- 2 H+ [cytosol] + Ubiquinol-8 [cytosol] + 2 Ferricytochrome c [cytosol] -> Ubiquinone-8 [cytosol] + 2 H+ [periplasm] + 2 Ferrocytochrome c C42H53FeN8O6S2 [cytosol]. CYO1 KT, encoded by YP_205600.1 and YP_205601.1 and YP_205603.2.
- 2 H+ [cytosol] + Menaquinol 8 [cytosol] + 0.5 O2 [cytosol] -> H2O [cytosol] + Menaquinone 8 [cytosol] + 2 H+ [periplasm]. Cytochrome oxidase bd (menaquinol-8: 2 protons) (periplasm), encoded by YP_204336.1 and YP_204337.1.
- Glycerol 3-phosphate + Menaquinone 8 -> Dihydroxyacetone phosphate + Menaquinol 8 in the cytosol. Glycerol-3-phosphate dehydrogenase (menaquinone-8), encoded by (YP_206206.1 and YP_206207.1) or (YP_206206.1 and YP_206207.1 and YP_206208.1).
- Menaquinol 8 [cytosol] + Dimethyl sulfoxide [extracellular space] -> Menaquinone 8 [cytosol] + Dimethyl sulfide [extracellular space] + H2O [extracellular space]. Dimethyl sulfoxide reductase (Menaquinol 8), encoded by YP_206146.1 and YP_206147.1.
- H+ + Menaquinone 8 + NADH -> Menaquinol 8 + NAD+ in the cytosol. NADH dehydrogenase (menaquinone-8 & 0 protons), encoded by YP_204526.1.
- Menaquinol 8 [cytosol] + Dimethyl sulfoxide [periplasm] -> Menaquinone 8 [cytosol] + Dimethyl sulfide [periplasm] + H2O [periplasm]. Dimethyl sulfoxide reductase (Menaquinol 8) (periplasm), encoded by YP_206146.1 and YP_206147.1.
- H+ + Menaquinone 8 + NADPH -> Menaquinol 8 + NADP+ in the cytosol. NADPH Quinone Reductase (Menaquinone-8), encoded by YP_206868.1.
- Menaquinol 8 [cytosol] + H+ [extracellular space] + Trimethylamine N-oxide [extracellular space] -> Menaquinone 8 [cytosol] + H2O [extracellular space] + Trimethylamine [extracellular space]. Trimethylamine N-oxide reductase (menaquinol 8), encoded by (YP_206146.1 and YP_206147.1) or (YP_206256.1 and YP_206257.1).
- Menaquinol 8 [cytosol] + H+ [periplasm] + Trimethylamine N-oxide [periplasm] -> Menaquinone 8 [cytosol] + H2O [periplasm] + Trimethylamine [periplasm]. Trimethylamine N-oxide reductase (menaquinol 8) (periplasm), encoded by (YP_206146.1 and YP_206147.1) or (YP_206256.1 and YP_206257.1).
- 2-Demethylmenaquinol 8 [cytosol] + Dimethyl sulfoxide [extracellular space] -> 2-Demethylmenaquinone 8 [cytosol] + Dimethyl sulfide [extracellular space] + H2O [extracellular space]. Dimethyl sulfoxide reductase (Demethylmenaquinol 8), encoded by YP_206146.1 and YP_206147.1.
- 2-Demethylmenaquinone 8 + Glycerol 3-phosphate -> 2-Demethylmenaquinol 8 + Dihydroxyacetone phosphate in the cytosol. Glycerol-3-phosphate dehydrogenase (demethylmenaquinone-8) (EC 1.1.99.5), encoded by (YP_206206.1 and YP_206207.1) or (YP_206206.1 and YP_206207.1 and YP_206208.1).
- 2-Demethylmenaquinol 8 [cytosol] + Dimethyl sulfoxide [periplasm] -> 2-Demethylmenaquinone 8 [cytosol] + Dimethyl sulfide [periplasm] + H2O [periplasm]. Dimethyl sulfoxide reductase (Demethylmenaquinol 8) (periplasm), encoded by YP_206146.1 and YP_206147.1.
- 2-Demethylmenaquinone 8 + H+ + NADH -> 2-Demethylmenaquinol 8 + NAD+ in the cytosol. NADH dehydrogenase (demethylmenaquinone-8 & 0 protons), encoded by YP_204526.1.
- 2-Demethylmenaquinol 8 [cytosol] + H+ [extracellular space] + Trimethylamine N-oxide [extracellular space] -> 2-Demethylmenaquinone 8 [cytosol] + H2O [extracellular space] + Trimethylamine [extracellular space]. Trimethylamine N-oxide reductase (demethylmenaquinol 8), encoded by (YP_206146.1 and YP_206147.1) or (YP_206256.1 and YP_206257.1).
- 2-Demethylmenaquinone 8 + H+ + NADPH -> 2-Demethylmenaquinol 8 + NADP+ in the cytosol. NADPH Quinone Reductase (2-Demethylmenaquinone-8), encoded by YP_206868.1.
- 2-Demethylmenaquinol 8 [cytosol] + H+ [periplasm] + Trimethylamine N-oxide [periplasm] -> 2-Demethylmenaquinone 8 [cytosol] + H2O [periplasm] + Trimethylamine [periplasm]. Trimethylamine N-oxide reductase (demethylmenaquinol 8) (periplasm), encoded by (YP_206146.1 and YP_206147.1) or (YP_206256.1 and YP_206257.1).
- Fumarate + Ubiquinol-8 -> Ubiquinone-8 + Succinate in the cytosol. Fumarate reductase, encoded by YP_205717.1 and YP_205718.1 and YP_205719.1 and YP_205720.1.
- Ubiquinone-8 + Succinate -> Fumarate + Ubiquinol-8 in the cytosol. Succinate dehydrogenase (irreversible), encoded by YP_204202.1 and YP_204203.1 and YP_204204.1 and YP_204205.1.

Genes: YP_204682.1, YP_204683.1, YP_204684.1, YP_204685.1, YP_205600.1, YP_205601.1, YP_205603.2, YP_204336.1, YP_204337.1, YP_206146.1, YP_206147.1, YP_205717.1, YP_205718.1, YP_205719.1, YP_205720.1, YP_206197.1, YP_206206.1, YP_206207.1, YP_206208.1, YP_204526.1, YP_205747.1, YP_206868.1, YP_205822.1, YP_206543.1, YP_206544.1, YP_204158.1, YP_204159.1, YP_203406.1, YP_204202.1, YP_204203.1, YP_204204.1, YP_204205.1, YP_206256.1, YP_206257.1, YP_204285.1, YP_204292.1, YP_203440.1

Subsystem: Oxidative Phosphorylation